Mitochondrial fatty acid beta oxidation in an organism or community that the file does not name
Subsystem of new_model_v2 (LewisLabUCSD/celegans_reconciliation), a genome-scale metabolic model of an organism or community that the file does not name. It holds 18 reactions and 20 genes.

- CoA + NAD+ + H2O + FAD + Octadecenoyl-CoA (n-C18:1CoA) => Acetyl-CoA + NADH + H+ + FADH2 + Palmitoleyl-coA in the mitochondrion. Beta oxidation of oleic acid (mitochondrial), encoded by (T25G12.5 or K05F1.3 or C55B7.40 or C55B7.42) and ((T05G5.6 or Y105E8A.4) or (T08B2.7 or ech-1) or F43H9.1) and ((T08B2.7 or ech-1) or (B0272.3 or F54C8.1 or F01G10.2 or F01G10.3 or R09B5.6)) and (B0303.3 or F53A2.7).
- 4 CoA + 4 NAD+ + 4 H2O + 3 FAD + Palmitoleyl-coA => 4 Acetyl-CoA + 4 NADH + 4 H+ + 3 FADH2 + Octanoyl-CoA (n-C8:0CoA) in the mitochondrion. Beta oxidation of palmitoleic acid (mitochondrial), encoded by (T25G12.5 or K05F1.3 or C55B7.40 or C55B7.42) and (R06F6.9 or B0272.4) and ((T05G5.6 or Y105E8A.4) or (T08B2.7 or ech-1) or F43H9.1) and ((T08B2.7 or ech-1) or (B0272.3 or F54C8.1 or F01G10.2 or F01G10.3 or R09B5.6)) and (B0303.3 or F53A2.7).
- 5 CoA + 5 NAD+ + 5 H2O + 4 FAD + Vaccenyl coenzyme A => 5 Acetyl-CoA + 5 NADH + 5 H+ + 4 FADH2 + Octanoyl-CoA (n-C8:0CoA) in the mitochondrion. Beta oxidation of vaccenic acid (mitochondrial), encoded by (T25G12.5 or K05F1.3 or C55B7.40 or C55B7.42) and (R06F6.9 or B0272.4) and ((T05G5.6 or Y105E8A.4) or (T08B2.7 or ech-1) or F43H9.1) and ((T08B2.7 or ech-1) or (B0272.3 or F54C8.1 or F01G10.2 or F01G10.3 or R09B5.6)) and (B0303.3 or F53A2.7).
- 2 CoA + 2 NAD+ + 2 H2O + 2 FAD + linoleic coenzyme A => 2 Acetyl-CoA + 2 NADH + 2 H+ + 2 FADH2 + Intermediary fatty acid C14:2 in the mitochondrion. Beta oxidation of linoleic acid (mitochondrial), encoded by (T25G12.5 or K05F1.3 or C55B7.40 or C55B7.42) and ((T05G5.6 or Y105E8A.4) or (T08B2.7 or ech-1) or F43H9.1) and ((T08B2.7 or ech-1) or (B0272.3 or F54C8.1 or F01G10.2 or F01G10.3 or R09B5.6)) and (B0303.3 or F53A2.7).
- 3 CoA + 3 NAD+ + 3 H2O + NADPH + 2 FAD + Intermediary fatty acid C14:2 => 3 Acetyl-CoA + 3 NADH + 2 H+ + NADP+ + 2 FADH2 + Octanoyl-CoA (n-C8:0CoA) in the mitochondrion. Beta oxidation of intermediary fatty acid C14:2 (mitochondrial), encoded by (T25G12.5 or K05F1.3 or C55B7.40 or C55B7.42) and (R06F6.9 or B0272.4) and (W01C9.4 or T05C12.3) and ((T05G5.6 or Y105E8A.4) or (T08B2.7 or ech-1) or F43H9.1) and ((T08B2.7 or ech-1) or (B0272.3 or F54C8.1 or F01G10.2 or F01G10.3 or R09B5.6)) and (B0303.3 or F53A2.7).
- 2 CoA + 2 NAD+ + 2 H2O + 2 FAD + dihomo-gamma-linolenyl coenzyme A => 2 Acetyl-CoA + 2 NADH + 2 H+ + 2 FADH2 + Intermediary fatty acid C16:3 in the mitochondrion. Beta oxidation of eicosatrieonic acid (mitochondrial), encoded by (T25G12.5 or K05F1.3 or C55B7.40 or C55B7.42) and ((T05G5.6 or Y105E8A.4) or (T08B2.7 or ech-1) or F43H9.1) and ((T08B2.7 or ech-1) or (B0272.3 or F54C8.1 or F01G10.2 or F01G10.3 or R09B5.6)) and (B0303.3 or F53A2.7).
- CoA + NAD+ + H2O + NADPH + FAD + Intermediary fatty acid C16:3 => Acetyl-CoA + NADH + NADP+ + FADH2 + Intermediary fatty acid C14:2 in the mitochondrion. Beta oxidation of intermediary fatty acid C16:3 (mitochondrial), encoded by (T25G12.5 or K05F1.3 or C55B7.40 or C55B7.42) and (R06F6.9 or B0272.4) and (W01C9.4 or T05C12.3) and ((T05G5.6 or Y105E8A.4) or (T08B2.7 or ech-1) or F43H9.1) and ((T08B2.7 or ech-1) or (B0272.3 or F54C8.1 or F01G10.2 or F01G10.3 or R09B5.6)) and (B0303.3 or F53A2.7).
- 2 CoA + 2 NAD+ + 2 H2O + FAD + C20:4-CoA => 2 Acetyl-CoA + 2 NADH + 2 H+ + FADH2 + Intermediary fatty acid C16:3 in the mitochondrion. Beta oxidation of arachidonic acid (mitochondrial), encoded by (T25G12.5 or K05F1.3 or C55B7.40 or C55B7.42) and (R06F6.9 or B0272.4) and ((T05G5.6 or Y105E8A.4) or (T08B2.7 or ech-1) or F43H9.1) and ((T08B2.7 or ech-1) or (B0272.3 or F54C8.1 or F01G10.2 or F01G10.3 or R09B5.6)) and (B0303.3 or F53A2.7).
- 2 CoA + 2 NAD+ + 2 H2O + 2 FAD + eicosatetranoyl coenzyme A => 2 Acetyl-CoA + 2 NADH + 2 H+ + 2 FADH2 + Intermediary fatty acid C16:4 in the mitochondrion. Beta oxidation of eicosatetraeonic acid (mitochondrial), encoded by (T25G12.5 or K05F1.3 or C55B7.40 or C55B7.42) and ((T05G5.6 or Y105E8A.4) or (T08B2.7 or ech-1) or F43H9.1) and ((T08B2.7 or ech-1) or (B0272.3 or F54C8.1 or F01G10.2 or F01G10.3 or R09B5.6)) and (B0303.3 or F53A2.7).
- 4 CoA + 4 NAD+ + 4 H2O + 2 NADPH + 3 FAD + Intermediary fatty acid C16:4 => 4 Acetyl-CoA + 4 NADH + 2 H+ + 2 NADP+ + 3 FADH2 + Intermediary fatty acid C8:1 in the mitochondrion. Beta oxidation of intermediary fatty acid C16:4 (mitochondrial), encoded by (T25G12.5 or K05F1.3 or C55B7.40 or C55B7.42) and (R06F6.9 or B0272.4) and (W01C9.4 or T05C12.3) and ((T05G5.6 or Y105E8A.4) or (T08B2.7 or ech-1) or F43H9.1) and ((T08B2.7 or ech-1) or (B0272.3 or F54C8.1 or F01G10.2 or F01G10.3 or R09B5.6)) and (B0303.3 or F53A2.7).
- 2 CoA + 2 NAD+ + 2 H2O + FAD + Intermediary fatty acid C8:1 => 2 Acetyl-CoA + 2 NADH + 2 H+ + FADH2 + Butanoyl-CoA in the mitochondrion. Beta oxidation of intermediary fatty acid fa8p1n3, encoded by (T25G12.5 or K05F1.3 or C55B7.40) and (R06F6.9 or B0272.4) and ((T05G5.6 or Y105E8A.4) or (T08B2.7 or ech-1) or F43H9.1) and ((T08B2.7 or ech-1) or (B0272.3 or F54C8.1 or F01G10.2 or F01G10.3 or R09B5.6)) and (B0303.3 or F53A2.7).
- 2 CoA + 2 NAD+ + 2 H2O + FAD + timnodonyl coenzyme A => 2 Acetyl-CoA + 2 NADH + 2 H+ + FADH2 + Intermediary fatty acid C16:4 in the mitochondrion. Beta oxidation of eicosapentanoic acid (mitochondrial), encoded by (T25G12.5 or K05F1.3 or C55B7.40 or C55B7.42) and (R06F6.9 or B0272.4) and ((T05G5.6 or Y105E8A.4) or (T08B2.7 or ech-1) or F43H9.1) and ((T08B2.7 or ech-1) or (B0272.3 or F54C8.1 or F01G10.2 or F01G10.3 or R09B5.6)) and (B0303.3 or F53A2.7).
- CoA + NAD+ + H2O + FAD + Fatty acyl (C17:iso) coa => Acetyl-CoA + NADH + H+ + FADH2 + Fatty acyl (C15:iso) coa in the mitochondrion. Beta oxidation of fa17p0iso (mitochondrial), encoded by (T25G12.5 or K05F1.3 or C55B7.40 or C55B7.42) and ((T05G5.6 or Y105E8A.4) or (T08B2.7 or ech-1) or F43H9.1) and ((T08B2.7 or ech-1) or (B0272.3 or F54C8.1 or F01G10.2 or F01G10.3 or R09B5.6)) and (B0303.3 or F53A2.7).
- 3 CoA + 3 NAD+ + 3 H2O + 3 FAD + Fatty acyl (C15:iso) coa => 3 Acetyl-CoA + 3 NADH + 3 H+ + 3 FADH2 + Fatty acyl (C9:iso) coa in the mitochondrion. Beta oxidation of fa15p0iso (mitochondrial), encoded by (T25G12.5 or K05F1.3 or C55B7.40 or C55B7.42) and ((T05G5.6 or Y105E8A.4) or (T08B2.7 or ech-1) or F43H9.1) and ((T08B2.7 or ech-1) or (B0272.3 or F54C8.1 or F01G10.2 or F01G10.3 or R09B5.6)) and (B0303.3 or F53A2.7).
- 2 CoA + 2 NAD+ + 2 H2O + 2 FAD + Fatty acyl (C9:iso) coa => 2 Acetyl-CoA + 2 NADH + 2 H+ + 2 FADH2 + Isovaleryl-CoA in the mitochondrion. Beta oxidation of fa9p0iso, encoded by (T25G12.5 or K05F1.3 or C55B7.40) and ((T05G5.6 or Y105E8A.4) or (T08B2.7 or ech-1) or F43H9.1) and ((T08B2.7 or ech-1) or (B0272.3 or F54C8.1 or F01G10.2 or F01G10.3 or R09B5.6)) and (B0303.3 or F53A2.7).
- CoA + NAD+ + H2O + FAD + cis-11,12-methyleneoctadecanoyl coa => Acetyl-CoA + NADH + H+ + FADH2 + cis-9,10-methylenehexadecanoyl coa in the mitochondrion. Beta oxidation of fa19c11 (mitochondrial), encoded by (T25G12.5 or K05F1.3 or C55B7.40 or C55B7.42) and ((T05G5.6 or Y105E8A.4) or (T08B2.7 or ech-1) or F43H9.1) and ((T08B2.7 or ech-1) or (B0272.3 or F54C8.1 or F01G10.2 or F01G10.3 or R09B5.6)) and (B0303.3 or F53A2.7).
- 3 CoA + 3 NAD+ + 3 H2O + 3 FAD + cis-9,10-methylenehexadecanoyl coa => 3 Acetyl-CoA + 3 NADH + 3 H+ + 3 FADH2 + cis-3,4-methylenedecanoyl coa in the mitochondrion. Beta oxidation of fa17c9 (mitochondrial), encoded by (T25G12.5 or K05F1.3 or C55B7.40 or C55B7.42) and ((T05G5.6 or Y105E8A.4) or (T08B2.7 or ech-1) or F43H9.1) and ((T08B2.7 or ech-1) or (B0272.3 or F54C8.1 or F01G10.2 or F01G10.3 or R09B5.6)) and (B0303.3 or F53A2.7).
- CoA + NAD+ + H2O + FAD + Stearoyl-CoA (n-C18:0CoA) => Acetyl-CoA + NADH + H+ + FADH2 + Palmitoyl-CoA (n-C16:0CoA) in the mitochondrion. Beta oxidation of stcoa (mitochondrial), encoded by (T25G12.5 or K05F1.3 or C55B7.40 or C55B7.42) and ((T05G5.6 or Y105E8A.4) or (T08B2.7 or ech-1) or F43H9.1) and ((T08B2.7 or ech-1) or (B0272.3 or F54C8.1 or F01G10.2 or F01G10.3 or R09B5.6)) and (B0303.3 or F53A2.7).

Genes: T25G12.5, K05F1.3, C55B7.40, C55B7.42, R06F6.9, B0272.4, T05G5.6, Y105E8A.4, T08B2.7, ech-1, F43H9.1, B0272.3, F54C8.1, F01G10.2, F01G10.3, R09B5.6, B0303.3, F53A2.7, W01C9.4, T05C12.3